blankName (saracardoso/Metabolic_Models): Chondroitin / heparan sulfate biosynthesis
Organism: Homo sapiens
45 reactions and 44 genes.

1. MAR07200, EC 2.4.2.26
   [protein]-L-serine + UDP-xylose → H+ + UDP + Xyl-L-Ser-[protein]  (endoplasmic reticulum)
   Genes: XYLT2 or XYLT1
   KEGG R05925; MetaNetX MNXR105263, MNXR109949

2. MAR07202, EC 2.4.1.133
   UDP-galactose + Xyl-L-Ser-[protein] → Gal-Xyl-L-Ser-[protein] + H+ + UDP  (Golgi apparatus)
   Genes: B4GALT7
   KEGG R05926; MetaNetX MNXR100017, MNXR109950

3. MAR07203, EC 2.4.1.134
   Gal-Xyl-L-Ser-[protein] + UDP-galactose → Gal2-Xyl-L-Ser-[protein] + H+ + UDP  (Golgi apparatus)
   Genes: B3GALT6
   KEGG R05927; MetaNetX MNXR100016

4. MAR07205, EC 2.4.1.135
   Gal2-Xyl-L-Ser-[protein] + UDP-glucuronate → 3-beta-D-glucuronosyl-3-beta-D-galactosyl-4-beta-D-galactosyl-O-beta-D-xylosylprotein + H+ + UDP  (Golgi apparatus)
   Genes: B3GAT1 or B3GAT2 or B3GAT3
   KEGG R05928; MetaNetX MNXR100174, MNXR108999

5. MAR07206, EC 2.4.1.174
   3-beta-D-glucuronosyl-3-beta-D-galactosyl-4-beta-D-galactosyl-O-beta-D-xylosylprotein + UDP-N-acetyl-D-galactosamine → chondroitin sulfate precursor (GalNAc-GlcA-(Gal)2-Xyl-L-Ser (protein)) + H+ + UDP  (Golgi apparatus)
   Genes: CSGALNACT1 or CSGALNACT2
   KEGG R05929; MetaNetX MNXR109951, MNXR99995

6. MAR07491, EC 2.8.2.5, 2.8.2.35
   chondroitin sulfate precursor (GalNAc-GlcA-(Gal)2-Xyl-L-Ser (protein)) + 2 PAPS → chondroitin sulfate A (GalNAc4S-GlcA), B (IdoA2S-GalNAc4S), and E (GalNAc4,6diS-GlcA), precursor 1 + 2 H+ + 2 PAP  (Golgi apparatus)
   Genes: CHST12 or CHST14 or CHST11 or CHST13
   MetaNetX MNXR104173

7. MAR07492, EC 2.8.2.17
   chondroitin sulfate A (GalNAc4S-GlcA), B (IdoA2S-GalNAc4S), and E (GalNAc4,6diS-GlcA), precursor 1 + 2 PAPS → chondroitin sulfate E (GalNAc4,6diS-GlcA), precursor 2 + 2 H+ + 2 PAP  (Golgi apparatus)
   Genes: CHST7
   MetaNetX MNXR104197

8. MAR07493, EC 2.4.1.175, 2.4.1.226
   chondroitin sulfate E (GalNAc4,6diS-GlcA), precursor 2 + UDP-glucuronate → chondroitin sulfate E (GalNAc4,6diS-GlcA), precursor 3 + H+ + UDP  (Golgi apparatus)
   Genes: CHPF2 or CHPF or CHSY1 or CHSY3
   MetaNetX MNXR100169

9. MAR07494, EC 2.4.1.226
   chondroitin sulfate E (GalNAc4,6diS-GlcA), precursor 3 + UDP-N-acetylglucosamine → chondroitin sulfate E (GalNAc4,6diS-GlcA), precursor 4 + H+ + UDP  (Golgi apparatus)
   Genes: CHPF or CHSY1 or CSGALNACT1 or CSGALNACT2 or CHSY3
   MetaNetX MNXR100000

10. MAR07551
   chondroitin sulfate E (GalNAc4,6diS-GlcA), precursor 4 + PAPS → chondroitin sulfate E (GalNAc4,6diS-GlcA), precursor 5a + H+ + PAP  (Golgi apparatus)
   Genes: CHST12 or CHST14 or CHST11 or CHST13
   MetaNetX MNXR104175

11. MAR07553, EC 2.8.2.17
   chondroitin sulfate E (GalNAc4,6diS-GlcA), precursor 5a + PAPS → chondroitin sulfate E (GalNAc4,6diS-GlcA) proteoglycan + H+ + PAP  (Golgi apparatus)
   Genes: CHST7
   MetaNetX MNXR104198

12. MAR07552, EC 2.8.2.17, 2.8.2.33
   chondroitin sulfate E (GalNAc4,6diS-GlcA), precursor 4 + PAPS → chondroitin sulfate E (GalNAc4,6diS-GlcA), precursor 5b + H+ + PAP  (Golgi apparatus)
   Genes: CHST3 or CHST7 or CHST15
   MetaNetX MNXR104199 Closed in the default model.

13. MAR07554
   chondroitin sulfate E (GalNAc4,6diS-GlcA), precursor 5b + PAPS → chondroitin sulfate E (GalNAc4,6diS-GlcA) proteoglycan + H+ + PAP  (Golgi apparatus)
   Evidence: PMID 10956661
   MetaNetX MNXR104177 Closed in the default model.

14. MAR07495, EC 2.4.1.175, 2.4.1.226
   chondroitin sulfate A (GalNAc4S-GlcA), B (IdoA2S-GalNAc4S), and E (GalNAc4,6diS-GlcA), precursor 1 + UDP-glucuronate → chondroitin sulfate A (GalNAc4S-GlcA) and B (IdoA2S-GalNAc4S), precursor 2 + H+ + UDP  (Golgi apparatus)
   Genes: CHPF2 or CHPF or CHSY1 or CHSY3
   MetaNetX MNXR100166

15. MAR07496, EC 2.4.1.226
   chondroitin sulfate A (GalNAc4S-GlcA) and B (IdoA2S-GalNAc4S), precursor 2 + UDP-N-acetylglucosamine → chondroitin sulfate A (GalNAc4S-GlcA) and B (IdoA2S-GalNAc4S), precursor 3 + H+ + UDP  (Golgi apparatus)
   Genes: CHPF or CHSY1 or CSGALNACT1 or CSGALNACT2 or CHSY3
   MetaNetX MNXR99997

16. MAR07497
   chondroitin sulfate A (GalNAc4S-GlcA) and B (IdoA2S-GalNAc4S), precursor 3 → chondroitin sulfate B (IdoA2S-GalNAc4S), precursor 4  (Golgi apparatus)
   MetaNetX MNXR100164

17. MAR07509, EC 2.8.2.5, 2.8.2.35
   chondroitin sulfate B (IdoA2S-GalNAc4S), precursor 4 + PAPS → chondroitin sulfate B (IdoA2S-GalNAc4s), precursor 5 + H+ + PAP  (Golgi apparatus)
   Genes: CHST12 or CHST14 or CHST11 or CHST13
   MetaNetX MNXR104178

18. MAR07510, EC 5.1.3.19, 2.8.2.-
   chondroitin sulfate B (IdoA2S-GalNAc4s), precursor 5 + PAPS → chondroitin sulfate B - dermatan sulfate (IdoA2S-GalNAc4S) proteoglycan + H+ + PAP  (Golgi apparatus)
   Genes: DSE or UST
   MetaNetX MNXR104157

19. MAR07498
   chondroitin sulfate A (GalNAc4S-GlcA) and B (IdoA2S-GalNAc4S), precursor 3 + PAPS → chondroitin sulfate A (GalNAc4S-GlcA) proteoglycan + H+ + PAP  (Golgi apparatus)
   Genes: CHST12 or CHST14 or CHST11 or CHST13
   MetaNetX MNXR104174 Closed in the default model.

20. MAR07519, EC 2.8.2.17, 2.8.2.33
   chondroitin sulfate precursor (GalNAc-GlcA-(Gal)2-Xyl-L-Ser (protein)) + 2 PAPS → chondroitin sulfate C (GalNAc6S-GlcA) and D (GlcNAc6S-GlcA2S), precursor 1 + 2 H+ + 2 PAP  (Golgi apparatus)
   Genes: CHST3 or CHST7 or CHST15
   MetaNetX MNXR104193

21. MAR07490
   chondroitin sulfate C (GalNAc6S-GlcA) and D (GlcNAc6S-GlcA2S), precursor 1 + 2 PAPS → chondroitin sulfate E (GalNAc4,6diS-GlcA), precursor 2 + 2 H+ + 2 PAP  (Golgi apparatus)
   MetaNetX MNXR104176 Closed in the default model.

22. MAR07520, EC 2.4.1.175, 2.4.1.226
   chondroitin sulfate C (GalNAc6S-GlcA) and D (GlcNAc6S-GlcA2S), precursor 1 + UDP-glucuronate → chondroitin sulfate C (GalNAc6S-GlcA), precursor 2 + H+ + UDP  (Golgi apparatus)
   Genes: CHPF2 or CHPF or CHSY1 or CHSY3
   MetaNetX MNXR100167 Closed in the default model.

23. MAR07521, EC 2.4.1.226
   chondroitin sulfate C (GalNAc6S-GlcA), precursor 2 + UDP-N-acetylglucosamine → chondroitin sulfate C (GalNAc6S-GlcA), precursor 3 + H+ + UDP  (Golgi apparatus)
   Genes: CHPF or CHSY1 or CSGALNACT1 or CSGALNACT2 or CHSY3
   MetaNetX MNXR99998 Closed in the default model.

24. MAR07522, EC 2.8.2.17, 2.8.2.33
   chondroitin sulfate C (GalNAc6S-GlcA), precursor 3 + PAPS → chondroitin sulfate C (GalNAc6S-GlcA) proteoglycan + H+ + PAP  (Golgi apparatus)
   Genes: CHST3 or CHST7 or CHST15
   MetaNetX MNXR104195 Closed in the default model.

25. MAR07534, EC 2.8.2.-
   chondroitin sulfate C (GalNAc6S-GlcA) and D (GlcNAc6S-GlcA2S), precursor 1 + PAPS → chondroitin sulfate D (GlcNAc6S-GlcA2S) precursor 2 + H+ + PAP  (Golgi apparatus)
   Genes: UST
   MetaNetX MNXR104155

26. MAR07535, EC 2.4.1.175, 2.4.1.226
   chondroitin sulfate D (GlcNAc6S-GlcA2S) precursor 2 + UDP-glucuronate → chondroitin sulfate D (GlcNAc6S-GlcA2S), precursor 3 + H+ + UDP  (Golgi apparatus)
   Genes: CHPF2 or CHPF or CHSY1 or CHSY3
   MetaNetX MNXR100168

27. MAR07536, EC 2.4.1.226
   chondroitin sulfate D (GlcNAc6S-GlcA2S), precursor 3 + UDP-N-acetylglucosamine → chondroitin sulfate D (GlcNAc6S-GlcA2S), precursor 4 + H+ + UDP  (Golgi apparatus)
   Genes: CHPF or CHSY1 or CSGALNACT1 or CSGALNACT2 or CHSY3
   MetaNetX MNXR99999

28. MAR07537, EC 2.8.2.17, 2.8.2.33
   chondroitin sulfate D (GlcNAc6S-GlcA2S), precursor 4 + PAPS → chondroitin sulfate D (GlcNAc6S-GlcA2S), precursor 5 + H+ + PAP  (Golgi apparatus)
   Genes: CHST3 or CHST7 or CHST15
   MetaNetX MNXR104196

29. MAR07538, EC 2.8.2.-
   chondroitin sulfate D (GlcNAc6S-GlcA2S), precursor 5 + PAPS → chondroitin sulfate D (GlcNAc6S-GlcA2S) proteoglycan + H+ + PAP  (Golgi apparatus)
   Genes: UST
   MetaNetX MNXR104156

30. MAR07207, EC 2.4.1.223
   3-beta-D-glucuronosyl-3-beta-D-galactosyl-4-beta-D-galactosyl-O-beta-D-xylosylprotein + UDP-N-acetylglucosamine → H+ + heparan sulfate, precursor 1 + UDP  (Golgi apparatus)
   Genes: EXTL3 or EXTL2
   KEGG R05930; MetaNetX MNXR100200, MNXR109952

31. MAR07208, EC 2.4.1.224, 2.4.1.225
   heparan sulfate, precursor 1 + UDP-glucuronate → H+ + heparan sulfate, precursor 2 + UDP  (Golgi apparatus)
   Genes: EXT2 and EXT1
   MetaNetX MNXR100170

32. MAR07209, EC 2.4.1.223, 2.4.1.224, 2.4.1.225
   heparan sulfate, precursor 2 + UDP-N-acetylglucosamine → H+ + heparan sulfate, precursor 3 + UDP  (Golgi apparatus)
   Genes: (EXT2 and EXT1) or EXTL3 or EXTL1
   MetaNetX MNXR100202

33. MAR07210, EC 2.4.1.224, 2.4.1.225
   heparan sulfate, precursor 3 + UDP-glucuronate → H+ + heparan sulfate, precursor 4 + UDP  (Golgi apparatus)
   Genes: EXT2 and EXT1
   MetaNetX MNXR100171

34. MAR07211, EC 2.4.1.223, 2.4.1.224, 2.4.1.225
   heparan sulfate, precursor 4 + UDP-N-acetylglucosamine → H+ + heparan sulfate, precursor 5 + UDP  (Golgi apparatus)
   Genes: (EXT2 and EXT1) or EXTL3 or EXTL1
   MetaNetX MNXR100203

35. MAR07212, EC 2.4.1.224, 2.4.1.225
   heparan sulfate, precursor 5 + UDP-glucuronate → H+ + heparan sulfate, precursor 6 + UDP  (Golgi apparatus)
   Genes: EXT2 and EXT1
   MetaNetX MNXR100172

36. MAR07213, EC 2.4.1.223, 2.4.1.224, 2.4.1.225
   heparan sulfate, precursor 6 + UDP-N-acetylglucosamine → H+ + heparan sulfate, precursor 7 + UDP  (Golgi apparatus)
   Genes: (EXT2 and EXT1) or EXTL3 or EXTL1
   MetaNetX MNXR100204

37. MAR07214, EC 2.4.1.224, 2.4.1.225
   heparan sulfate, precursor 7 + UDP-glucuronate → H+ + heparan sulfate, precursor 8 + UDP  (Golgi apparatus)
   Genes: EXT2 and EXT1
   MetaNetX MNXR100173

38. MAR07215, EC 2.4.1.223, 2.4.1.224, 2.4.1.225
   heparan sulfate, precursor 8 + UDP-N-acetylglucosamine → H+ + heparan sulfate, precursor 9 + UDP  (Golgi apparatus)
   Genes: (EXT2 and EXT1) or EXTL3 or EXTL1
   MetaNetX MNXR100205

39. MAR07216, EC 2.8.2.8
   4 H2O + heparan sulfate, precursor 9 + 4 PAPS → 4 acetate + 4 H+ + heparan sulfate, precursor 10 + 4 PAP  (Golgi apparatus)
   Genes: NDST1 or NDST4 or NDST3 or NDST2 or ENSG00000272916
   MetaNetX MNXR100194

40. MAR07217, EC 5.1.3.17
   heparan sulfate, precursor 10 → heparan sulfate, precursor 11  (Golgi apparatus)
   Genes: GLCE
   KEGG R04389; MetaNetX MNXR100165, MNXR108860

41. MAR07218, EC 2.8.2.-
   heparan sulfate, precursor 11 + 2 PAPS → 2 H+ + heparan sulfate, precursor 12 + 2 PAP  (Golgi apparatus)
   Genes: HS2ST1
   MetaNetX MNXR104158

42. MAR07219, EC 2.8.2.-
   heparan sulfate, precursor 12 + 3 PAPS → 3 H+ + heparan sulfate, precursor 13 + 3 PAP  (Golgi apparatus)
   Genes: HS6ST1 or HS6ST2 or HS6ST3
   MetaNetX MNXR104200

43. MAR07220, EC 2.8.2.23
   heparan sulfate, precursor 13 + PAPS → H+ + heparan sulfate, precursor 14 + PAP  (Golgi apparatus)
   Genes: HS3ST1 or HS3ST4 or HS3ST5
   MetaNetX MNXR104165

44. MAR07221, EC 2.8.2.23, 2.8.2.29
   heparan sulfate, precursor 14 + PAPS → H+ + heparan sulfate, precursor 15 + PAP  (Golgi apparatus)
   Genes: HS3ST2 or HS3ST4 or HS3ST5
   MetaNetX MNXR104166

45. MAR07222, EC 2.8.2.23, 2.8.2.30
   heparan sulfate, precursor 15 + PAPS → H+ + heparan sulfate proteoglycan + PAP  (Golgi apparatus)
   Genes: HS3ST1 or HS3ST3B1 or HS3ST3A1 or HS3ST6 or HS3ST4 or HS3ST5
   MetaNetX MNXR104167

Genes: XYLT2, XYLT1, B4GALT7, B3GALT6, B3GAT1, B3GAT2, B3GAT3, CSGALNACT1, CSGALNACT2, EXTL3, EXTL2, EXT2, EXT1, EXTL1, NDST1, NDST4, NDST3, NDST2, ENSG00000272916, GLCE, HS2ST1, HS6ST1, HS6ST2, HS6ST3, HS3ST1, HS3ST4, HS3ST5, HS3ST2, HS3ST3B1, HS3ST3A1, HS3ST6, CHST12, CHST14, CHST11, CHST13, CHST7, CHPF2, CHPF, CHSY1, CHSY3, DSE, UST, CHST3, CHST15